One subsystem of Path2Models BMID000000142607, a genome-scale metabolic model of Bifidobacterium breve (strain NCIMB 8807 / UCC2003): 23 reactions and 12 genes.
The model assigns no subsystems; reactions are grouped by the KEGG pathway of their KEGG reaction, so a group may be only a fragment of its pathway. Arrows are two-way because the pipeline did not curate directions.

1. oxalosuccinate carboxy-lyase (2-oxoglutarate-forming), EC 1.1.1.41, 1.1.1.42, 4.1.1.-
   H(+) + oxalatosuccinate(3-) <=> CO(2) + 2-oxoglutarate  (intracellular)
   Genes: Bbr_1110

2. Isocitrate:NAD+ oxidoreductase (decarboxylating), EC 1.1.1.286, 1.1.1.41
   NAD(+) + isocitrate(3-) <=> NADH(2-) + CO(2) + 2-oxoglutarate  (intracellular)
   Genes: Bbr_1110

3. 2-oxoglutarate:ferredoxin oxidoreductase (decarboxylating), EC 1.2.7.3
   2 H(+) + CO(2) + 2 reduced ferredoxin + succinyl-CoA(5-) <=> CoA + 2 oxidized ferredoxin + 2-oxoglutarate  (intracellular)
   Genes: Bbr_0672

4. R00621, EC 1.2.4.2
   2 H(+) + 2-oxoglutarate + Thiamine diphosphate <=> CO(2) + 3-Carboxy-1-hydroxypropyl-ThPP  (intracellular)
   Genes: Bbr_0672

5. R03316, EC 1.2.4.2
   [Dihydrolipoyllysine-residue succinyltransferase] S-succinyldihydrolipoyllysine + Thiamine diphosphate <=> 3-Carboxy-1-hydroxypropyl-ThPP + Enzyme N6-(lipoyl)lysine  (intracellular)
   Genes: Bbr_0672

6. enzyme N6-(dihydrolipoyl)lysine:NAD+ oxidoreductase, EC 1.8.1.4
   H(+) + NADH(2-) + Enzyme N6-(lipoyl)lysine <=> dihydrolipoylprotein + NAD(+)  (intracellular)
   Genes: Bbr_0672

7. succinyl-CoA:enzyme N6-(dihydrolipoyl)lysine S-succinyltransferase, EC 2.3.1.61
   dihydrolipoylprotein + succinyl-CoA(5-) <=> CoA + [Dihydrolipoyllysine-residue succinyltransferase] S-succinyldihydrolipoyllysine  (intracellular)
   Genes: Bbr_0672

8. acetyl-CoA:enzyme N6-(dihydrolipoyl)lysine S-acetyltransferase, EC 2.3.1.12
   dihydrolipoylprotein + acetyl-CoA(4-) <=> CoA + [Dihydrolipoyllysine-residue acetyltransferase] S-acetyldihydrolipoyllysine  (intracellular)
   Genes: Bbr_0672

9. R03270, EC 1.2.4.1
   H(+) + [Dihydrolipoyllysine-residue acetyltransferase] S-acetyldihydrolipoyllysine + Thiamine diphosphate <=> 2-Hydroxyethyl-ThPP + Enzyme N6-(lipoyl)lysine  (intracellular)
   Genes: Bbr_0672

10. pyruvate:thiamin diphosphate acetaldehydetransferase (decarboxylating), EC 1.2.4.1, 2.2.1.6, 4.1.1.1
   H(+) + H(+) + pyruvate + Thiamine diphosphate <=> CO(2) + 2-Hydroxyethyl-ThPP  (intracellular)
   Genes: Bbr_0390 or Bbr_0391 or Bbr_0672

11. pyruvate:ferredoxin 2-oxidoreductase (CoA-acetylating), EC 1.2.7.-, 1.2.7.1
   H(+) + CO(2) + reduced ferredoxin + acetyl-CoA(4-) <=> CoA + oxidized ferredoxin + pyruvate  (intracellular)
   Genes: Bbr_0672 or Bbr_0787

12. ATP:oxaloacetate carboxy-lyase (transphosphorylating;phosphoenolpyruvate-forming), EC 4.1.1.49
   CO(2) + ADP + phosphoenolpyruvate <=> ATP + oxaloacetate  (intracellular)
   Genes: Bbr_0052

13. acetyl-CoA:oxaloacetate C-acetyltransferase (thioester-hydrolysing), EC 2.3.3.1, 2.3.3.3, 4.1.3.7
   H2O + acetyl-CoA(4-) + oxaloacetate <=> H(+) + CoA + citrate  (intracellular)
   Genes: Bbr_1462

14. citrate hydro-lyase (cis-aconitate-forming), EC 4.2.1.3, 4.2.1.4
   H2O + cis-aconitate(3-) <=> citrate  (intracellular)
   Genes: Bbr_1195

15. acetyl-CoA:oxaloacetate C-acetyltransferase [(pro-S)-carboxymethyl-forming, ADP-phosphorylating], EC 2.3.3.8, 4.1.3.6
   CoA + citrate + ATP <=> acetyl-CoA(4-) + oxaloacetate + ADP + phosphate  (intracellular)
   Genes: Bbr_1462

16. GTP:oxaloacetate carboxy-lyase (adding GTP;phosphoenolpyruvate-forming), EC 4.1.1.32
   H(+) + oxaloacetate + GTP <=> CO(2) + GDP(2-) + phosphoenolpyruvate  (intracellular)
   Genes: Bbr_0052

17. ITP:oxaloacetate carboxy-lyase (adding ITP; phosphoenolpyruvate-forming), EC 4.1.1.32, 4.1.1.49
   H(+) + CO(2) + phosphoenolpyruvate + IDP <=> ITP(3-) + oxaloacetate  (intracellular)
   Genes: Bbr_0052

18. Succinate:CoA ligase (IDP-forming), EC 6.2.1.4
   H(+) + phosphate + IDP + succinyl-CoA(5-) <=> CoA + succinate(2-) + ITP(3-)  (intracellular)
   Genes: Bbr_1017 or Bbr_1018

19. Succinate:CoA ligase (ADP-forming), EC 6.2.1.4, 6.2.1.5
   ADP + phosphate + succinyl-CoA(5-) <=> CoA + succinate(2-) + ATP  (intracellular)
   Genes: Bbr_1017 or Bbr_1018

20. Succinate:CoA ligase (GDP-forming), EC 6.2.1.4
   H(+) + CoA + succinate(2-) + GTP <=> GDP(2-) + phosphate + succinyl-CoA(5-)  (intracellular)
   Genes: Bbr_1017 or Bbr_1018

21. Succinate:ubiquinone oxidoreductase, EC 1.3.5.1
   succinate(2-) + Ubiquinone <=> Ubiquinol + fumarate(2-)  (intracellular)
   Genes: Bbr_0801 or Bbr_0802

22. Isocitrate:NADP+ oxidoreductase, EC 1.1.1.42
   H(+) + oxalatosuccinate(3-) + NADPH <=> NADP(+) + isocitrate(3-)  (intracellular)
   Genes: Bbr_1110

23. isocitrate hydro-lyase (cis-aconitate-forming), EC 4.2.1.3
   H2O + cis-aconitate(3-) <=> isocitrate(3-)  (intracellular)
   Genes: Bbr_1195

Subsystem: Citrate cycle (TCA cycle)